Biosynthesis of secondary metabolites - Olea europaea var. sylvestris (wild olive) (part 4 of 6)
KEGG pathway oeu01110
Organism: Olea europaea var. sylvestris (wild olive) (Eukaryotes > Plants > Eudicots > Olive family)
Derived from the reference map by orthology, which does not show that the pathway is active here.

## Further reactions
9(S)-HPOT <=> 3,6-Nonadienal + 9-Oxononanoic acid. 9(S)-HPOT <=> 9-Oxononanoic acid + 3,6-Nonadienal (R07868). Catalysed by hydroperoxide lyase: 111368519.
(9Z,12Z,15Z)-Octadecatrienoic acid <=> 2(R)-HPOT. (9Z,12Z,15Z)-Octadecatrienoic acid + Oxygen <=> 2(R)-HPOT (R12775, EC 1.13.11.92). Catalysed by fatty acid alpha-dioxygenase: 111397003, 111401399.
13(S)-HPOT <=> 3-Hexenal + 12-Oxo-9(Z)-dodecenoic acid. 13(S)-HPOT <=> 12-Oxo-9(Z)-dodecenoic acid + 3-Hexenal (R07870). Catalysed by hydroperoxide lyase: 111368519.
3-Hexenal <=> 3-Hexenol. 3-Hexenal + NADH + H+ <=> 3-Hexenol + NAD+ (R10783, EC 1.1.1.1). Catalysed by alcohol dehydrogenase class-P: 111372580, 111392595, 111402051.
Mandelonitrile <=> Hydrogen cyanide. Mandelonitrile <=> Hydrogen cyanide + Benzaldehyde (R01767, EC 4.1.2.10). Catalysed by (R)-mandelonitrile lyase: 111401494.
L-Cysteine + Hydrogen cyanide <=> 3-Cyano-L-alanine. L-Cysteine + Hydrogen cyanide <=> Hydrogen sulfide + 3-Cyano-L-alanine (R03524, EC 4.4.1.9). Catalysed by L-3-cyanoalanine synthase/ cysteine synthase: 111390009.
3-Cyano-L-alanine <=> L-Aspartate. 3-Cyano-L-alanine + 2 H2O <=> L-Aspartate + Ammonia (R00486, EC 3.5.5.4). Catalysed by beta-cyano-L-alanine hydratase/nitrilase: 111383075.
L-Aspartate <=> Oxaloacetate. L-Aspartate + 2-Oxoglutarate <=> Oxaloacetate + L-Glutamate (R00355, EC 2.6.1.1). Catalysed by aspartate aminotransferase, chloroplastic: 111368608; aspartate aminotransferase, cytoplasmic: 111375890, 111392828; aspartate aminotransferase, mitochondrial: 111389971.
Oxaloacetate <=> Phosphoenolpyruvate. ATP + Oxaloacetate <=> ADP + Phosphoenolpyruvate + CO2 (R00341, EC 4.1.1.49). Catalysed by phosphoenolpyruvate carboxykinase (ATP): 111371698, 111391683.
Pyruvate <=> Phosphoenolpyruvate. ATP + Pyruvate <=> ADP + Phosphoenolpyruvate (R00200, EC 2.7.1.40). Catalysed by pyruvate kinase: 111369458, 111371820, 111373217, 111375183, 111378493, 111378565, 111382616, 111382619, 111385070, 111388622, 111391901, 111393067, 111399029, 111402964, 111404116, 111405920, 111405921, 111407493.
Pyruvate <=> Acetyl-CoA. Pyruvate + CoA + NAD+ <=> Acetyl-CoA + CO2 + NADH + H+ (R00209, EC 1.2.1.104). Catalysed by pyruvate dehydrogenase E1 component subunit alpha: 111377285, 111387935, 111397543, 111409912; pyruvate dehydrogenase E1 component subunit beta: 111368049, 111370874, 111376292, 111397099, 111401800; dihydrolipoyl dehydrogenase: 111371034, 111371329, 111376811, 111379960, 111389678, 111397370, 111409974; pyruvate dehydrogenase E2 component (dihydrolipoyllysine-residue acetyltransferase): 111367715, 111369602, 111381579, 111386415, 111394387, 111398007, 111405964.
Phenylacetothiohydroximate <=> Benzyl-desulfoglucosinolate. UDP-glucose + Phenylacetothiohydroximate <=> UDP + Desulfoglucotropeolin (R03213, EC 2.4.1.195). Catalysed by N-hydroxythioamide S-beta-glucosyltransferase: 111396141.
Caffeate <=> Caffeoyl-CoA. ATP + Caffeate + CoA <=> AMP + Diphosphate + Caffeoyl-CoA (R01943, EC 6.2.1.12). Catalysed by 4-coumarate--CoA ligase: 111367091, 111367176, 111374427, 111382421, 111385307, 111387309, 111399142, 111400911, 111405191, 111409278, 111410584, 111412792.
Caffeate <=> Ferulate. S-Adenosyl-L-methionine + Caffeate <=> S-Adenosyl-L-homocysteine + Ferulate (R03366, EC 2.1.1.68). Catalysed by caffeic acid 3-O-methyltransferase / acetylserotonin O-methyltransferase / flavone 3'-O-methyltransferase: 111367736, 111397542.
Ferulate <=> Feruloyl-CoA. ATP + Ferulate + CoA <=> AMP + Diphosphate + Feruloyl-CoA (R02194, EC 6.2.1.12). Catalysed by 4-coumarate--CoA ligase: 111367091, 111367176, 111374427, 111382421, 111385307, 111387309, 111399142, 111400911, 111405191, 111409278, 111410584, 111412792.
5-Hydroxyferuloyl-CoA <=> 5-Hydroxyconiferaldehyde. 5-Hydroxyferuloyl-CoA + NADPH + H+ <=> 5-Hydroxyconiferaldehyde + CoA + NADP+ (R06569, EC 1.2.1.44). Catalysed by cinnamoyl-CoA reductase: 111365297, 111375374, 111401874.
5-Hydroxyconiferaldehyde <=> 5-Hydroxyconiferyl alcohol. 5-Hydroxyconiferaldehyde + NADPH + H+ <=> 5-Hydroxyconiferyl alcohol + NADP+ (R06570, EC 1.1.1.195). Catalysed by cinnamyl-alcohol dehydrogenase: 111367214, 111367566, 111387805, 111388752, 111401145, 111410149, 111410227; cinnamyl-alcohol dehydrogenase: 111370037, 111384963, 111392058, 111398096, 111412354.
5-Hydroxyconiferyl alcohol <=> Sinapyl alcohol. 5-Hydroxyconiferyl alcohol + S-Adenosyl-L-methionine <=> Sinapyl alcohol + S-Adenosyl-L-homocysteine (R06577, EC 2.1.1.68). Catalysed by caffeic acid 3-O-methyltransferase / acetylserotonin O-methyltransferase / flavone 3'-O-methyltransferase: 111367736, 111397542.
Sinapyl alcohol <=> Syringyl lignin (R03919, EC 1.11.1.7). Catalysed by peroxidase: 111365372, 111366211, 111366456, 111367232, 111367545, 111367739, 111367868, 111368080, 111368224, 111368393, 111368505, 111369156, 111369567, 111370377, 111371268, 111371524, 111371531, 111372231, 111372232, 111373958, 111374083, 111374330, 111374522, 111375802, 111376361, 111376675, 111379502, 111380295, 111381102, 111381124, 111382222, 111382653, 111382918, 111383082, 111383548, 111384259, 111384261, 111384262, 111385191, 111385717, 111385992, 111386094, 111386115, 111386908, 111388211, 111388454, 111391409, 111391532, 111394706, 111394717, 111395007, 111395180, 111395894, 111395952, 111396177, 111396236, 111396238, 111396241, 111396859, 111397026, 111397668, 111397718, 111398944, 111399071, 111399405, 111399512, 111399679, 111399930, 111400018, 111401945, 111402428, 111403049, 111404526, 111404908, 111404957, 111407248, 111408040, 111408173, 111408177, 111408927, 111409233, 111410239, 111410353, 111410996, 111410997, 111411520, 111412518; peroxiredoxin 6: 111367780.
5-Hydroxyferuloyl-CoA <=> Sinapoyl-CoA. 5-Hydroxyferuloyl-CoA + S-Adenosyl-L-methionine <=> Sinapoyl-CoA + S-Adenosyl-L-homocysteine (R06578, EC 2.1.1.104). Catalysed by caffeoyl-CoA O-methyltransferase: 111366375, 111387945, 111391870, 111392356, 111411999.
Feruloyl-CoA <=> 6-Hydroxyferuloyl-CoA. Feruloyl-CoA + 2-Oxoglutarate + Oxygen <=> 6-Hydroxyferuloyl-CoA + Succinate + CO2 (R11549, EC 1.14.11.61). Catalysed by feruloyl-CoA 6-hydroxylase: 111401066, 111405833, 111407362, 111412305.
Scopoletin <=> Scopolin. UDP-glucose + Scopoletin <=> UDP + Scopolin (R03594, EC 2.4.1.128). Catalysed by scopoletin glucosyltransferase: 111379213, 111387918, 111387925.
Scopoletin <=> Fraxetin. Scopoletin + 2-Oxoglutarate + Oxygen <=> Fraxetin + Succinate + CO2 (R12222, EC 1.14.11.60). Catalysed by scopoletin 8-hydroxylase: 111396786.
Fraxetin <=> Sideretin. Fraxetin + [Reduced NADPH---hemoprotein reductase] + Oxygen <=> Sideretin + [Oxidized NADPH---hemoprotein reductase] + H2O (R12223, EC 1.14.14.164). Catalysed by fraxetin 5-hydroxylase: 111381794.
Ferulate <=> 5-Hydroxyferulic acid. Ferulate + NADPH + H+ + Oxygen <=> 5-Hydroxyferulic acid + NADP+ + H2O (R07440, EC 1.14.13.-). Catalysed by ferulate-5-hydroxylase: 111367389.
5-Hydroxyferulic acid <=> Sinapate. S-Adenosyl-L-methionine + 5-Hydroxyferulic acid <=> S-Adenosyl-L-homocysteine + Sinapate (R02379, EC 2.1.1.68). Catalysed by caffeic acid 3-O-methyltransferase / acetylserotonin O-methyltransferase / flavone 3'-O-methyltransferase: 111367736, 111397542.
Sinapate <=> Sinapoyl-CoA. ATP + Sinapate + CoA <=> AMP + Diphosphate + Sinapoyl-CoA (R02221, EC 6.2.1.12). Catalysed by 4-coumarate--CoA ligase: 111367091, 111367176, 111374427, 111382421, 111385307, 111387309, 111399142, 111400911, 111405191, 111409278, 111410584, 111412792.
5-Hydroxyferulic acid <=> 5-Hydroxyferuloyl-CoA. 5-Hydroxyferulic acid + CoA + ATP <=> 5-Hydroxyferuloyl-CoA + AMP + Diphosphate (R06583, EC 6.2.1.12). Catalysed by 4-coumarate--CoA ligase: 111367091, 111367176, 111374427, 111382421, 111385307, 111387309, 111399142, 111400911, 111405191, 111409278, 111410584, 111412792.
L-Tyrosine <=> 3,4-Dihydroxy-L-phenylalanine. Oxygen + 2 L-Tyrosine <=> 2 3,4-Dihydroxy-L-phenylalanine (R00031, EC 1.10.3.1). Catalysed by polyphenol oxidase: 111370179, 111370180, 111370324, 111370878, 111370879, 111370974, 111373885, 111374154, 111374156, 111375158, 111375161, 111375437, 111379758, 111395580.
3,4-Dihydroxy-L-phenylalanine <=> Dopamine. 3,4-Dihydroxy-L-phenylalanine <=> Dopamine + CO2 (R02080, EC 4.1.1.28). Catalysed by aromatic-L-amino-acid/L-tryptophan decarboxylase: 111370052, 111370494, 111412252.
Dopamine <=> 3,4-Dihydroxyphenylacetaldehyde. Dopamine + H2O + Oxygen <=> 3,4-Dihydroxyphenylacetaldehyde + Ammonia + Hydrogen peroxide (R04300, EC 1.4.3.21). Catalysed by primary-amine oxidase: 111376188, 111377527, 111381353, 111382233, 111384383, 111385007, 111393543.
L-Tyrosine <=> 3-(4-Hydroxyphenyl)pyruvate. L-Tyrosine + 2-Oxoglutarate <=> 3-(4-Hydroxyphenyl)pyruvate + L-Glutamate (R00734, EC 2.6.1.1, 2.6.1.5, 2.6.1.9). Catalysed by aspartate aminotransferase, chloroplastic: 111368608; tyrosine aminotransferase: 111367454, 111368893, 111395464; histidinol-phosphate aminotransferase: 111387936; aspartate aminotransferase, cytoplasmic: 111375890, 111392828; aspartate aminotransferase, mitochondrial: 111389971; bifunctional aspartate aminotransferase and glutamate/aspartate-prephenate aminotransferase: 111390067, 111408519.
L-Tyrosine <=> Tyramine. L-Tyrosine <=> Tyramine + CO2 (R00736, EC 4.1.1.28). Catalysed by aromatic-L-amino-acid/L-tryptophan decarboxylase: 111370052, 111370494, 111412252.
Caffeic aldehyde <=> Caffeoyl-CoA. Caffeic aldehyde + CoA + NADP+ <=> Caffeoyl-CoA + NADPH + H+ (R01941, EC 1.2.1.44). Catalysed by cinnamoyl-CoA reductase: 111365297, 111375374, 111401874.
Caffeic aldehyde <=> Caffeyl alcohol. Caffeic aldehyde + NADPH + H+ <=> Caffeyl alcohol + NADP+ (R06571, EC 1.1.1.195). Catalysed by cinnamyl-alcohol dehydrogenase: 111367214, 111367566, 111387805, 111388752, 111401145, 111410149, 111410227.
Caffeyl alcohol <=> Coniferyl alcohol. Caffeyl alcohol + S-Adenosyl-L-methionine <=> Coniferyl alcohol + S-Adenosyl-L-homocysteine (R06575, EC 2.1.1.68). Catalysed by caffeic acid 3-O-methyltransferase / acetylserotonin O-methyltransferase / flavone 3'-O-methyltransferase: 111367736, 111397542.
Coniferyl alcohol <=> Coniferin. UDP-glucose + Coniferyl alcohol <=> UDP + Coniferin (R02594, EC 2.4.1.111). Catalysed by coniferyl-alcohol glucosyltransferase: 111383563, 111389811, 111400234.
Coniferyl alcohol <=> Guaiacyl lignin (R02596, EC 1.11.1.7). Catalysed by peroxidase: 111365372, 111366211, 111366456, 111367232, 111367545, 111367739, 111367868, 111368080, 111368224, 111368393, 111368505, 111369156, 111369567, 111370377, 111371268, 111371524, 111371531, 111372231, 111372232, 111373958, 111374083, 111374330, 111374522, 111375802, 111376361, 111376675, 111379502, 111380295, 111381102, 111381124, 111382222, 111382653, 111382918, 111383082, 111383548, 111384259, 111384261, 111384262, 111385191, 111385717, 111385992, 111386094, 111386115, 111386908, 111388211, 111388454, 111391409, 111391532, 111394706, 111394717, 111395007, 111395180, 111395894, 111395952, 111396177, 111396236, 111396238, 111396241, 111396859, 111397026, 111397668, 111397718, 111398944, 111399071, 111399405, 111399512, 111399679, 111399930, 111400018, 111401945, 111402428, 111403049, 111404526, 111404908, 111404957, 111407248, 111408040, 111408173, 111408177, 111408927, 111409233, 111410239, 111410353, 111410996, 111410997, 111411520, 111412518; peroxiredoxin 6: 111367780.
Coniferyl alcohol <=> 5-Hydroxyconiferyl alcohol. Coniferyl alcohol + NADPH + H+ + Oxygen <=> 5-Hydroxyconiferyl alcohol + NADP+ + H2O (R06573, EC 1.14.13.-). Catalysed by ferulate-5-hydroxylase: 111367389.
Caffeic aldehyde <=> Coniferyl aldehyde. Caffeic aldehyde + S-Adenosyl-L-methionine <=> Coniferyl aldehyde + S-Adenosyl-L-homocysteine (R06574, EC 2.1.1.68). Catalysed by caffeic acid 3-O-methyltransferase / acetylserotonin O-methyltransferase / flavone 3'-O-methyltransferase: 111367736, 111397542.
Coniferyl aldehyde <=> Ferulate. Coniferyl aldehyde + H2O + NAD+ <=> Ferulate + NADH + H+ (R05700, EC 1.2.1.68). Catalysed by coniferyl-aldehyde dehydrogenase: 111399385, 111407885.
Coniferyl aldehyde <=> Ferulate. Coniferyl aldehyde + H2O + NADP+ <=> Ferulate + NADPH + H+ (R05701, EC 1.2.1.68). Catalysed by coniferyl-aldehyde dehydrogenase: 111399385, 111407885.
4-Coumaryl alcohol <=> 4-Hydroxycinnamyl alcohol 4-D-glucoside. UDP-glucose + 4-Coumaryl alcohol <=> UDP + 4-Hydroxycinnamyl alcohol 4-D-glucoside (R04005, EC 2.4.1.111). Catalysed by coniferyl-alcohol glucosyltransferase: 111383563, 111389811, 111400234.
4-Coumaryl alcohol <=> p-Hydroxyphenyl lignin (R04007, EC 1.11.1.7). Catalysed by peroxidase: 111365372, 111366211, 111366456, 111367232, 111367545, 111367739, 111367868, 111368080, 111368224, 111368393, 111368505, 111369156, 111369567, 111370377, 111371268, 111371524, 111371531, 111372231, 111372232, 111373958, 111374083, 111374330, 111374522, 111375802, 111376361, 111376675, 111379502, 111380295, 111381102, 111381124, 111382222, 111382653, 111382918, 111383082, 111383548, 111384259, 111384261, 111384262, 111385191, 111385717, 111385992, 111386094, 111386115, 111386908, 111388211, 111388454, 111391409, 111391532, 111394706, 111394717, 111395007, 111395180, 111395894, 111395952, 111396177, 111396236, 111396238, 111396241, 111396859, 111397026, 111397668, 111397718, 111398944, 111399071, 111399405, 111399512, 111399679, 111399930, 111400018, 111401945, 111402428, 111403049, 111404526, 111404908, 111404957, 111407248, 111408040, 111408173, 111408177, 111408927, 111409233, 111410239, 111410353, 111410996, 111410997, 111411520, 111412518; peroxiredoxin 6: 111367780.
5-O-Caffeoylshikimic acid <=> Caffeate. 5-O-Caffeoylshikimic acid + H2O <=> Caffeate + Shikimate (R10701, EC 3.1.1.-). Catalysed by caffeoylshikimate esterase: 111366180, 111375693, 111376971, 111385495, 111388441, 111389230, 111394265, 111406128.
Sinapoyl aldehyde <=> Sinapoyl-CoA. Sinapoyl aldehyde + CoA + NADP+ <=> Sinapoyl-CoA + NADPH + H+ (R02220, EC 1.2.1.44). Catalysed by cinnamoyl-CoA reductase: 111365297, 111375374, 111401874.
Sinapoyl aldehyde <=> Sinapate. Sinapoyl aldehyde + NAD+ + H2O <=> Sinapate + NADH + H+ (R07441, EC 1.2.1.68). Catalysed by coniferyl-aldehyde dehydrogenase: 111399385, 111407885.
Sinapoyl aldehyde <=> Sinapate. Sinapoyl aldehyde + NADP+ + H2O <=> Sinapate + NADPH + H+ (R07442, EC 1.2.1.68). Catalysed by coniferyl-aldehyde dehydrogenase: 111399385, 111407885.
Geranylgeranyl diphosphate <=> Phytyl diphosphate. Geranylgeranyl diphosphate + 3 H+ + 3 NADPH <=> Phytyl diphosphate + 3 NADP+ (R02063, EC 1.3.1.83). Catalysed by geranylgeranyl diphosphate/geranylgeranyl-bacteriochlorophyllide a reductase: 111388353, 111394843, 111394844.
Geranylgeranyl diphosphate <=> all-trans-Nonaprenyl diphosphate. Geranylgeranyl diphosphate + 5 Isopentenyl diphosphate <=> all-trans-Nonaprenyl diphosphate + 5 Diphosphate (R09251, EC 2.5.1.85). Catalysed by all-trans-nonaprenyl-diphosphate synthase: 111368875, 111374720, 111389251.
ent-7alpha-Hydroxykaur-16-en-19-oic acid <=> 6beta,7beta-Dihydroxykaurenoic acid. ent-7alpha-Hydroxykaur-16-en-19-oic acid + [Reduced NADPH---hemoprotein reductase] + Oxygen <=> 6beta,7beta-Dihydroxykaurenoic acid + [Oxidized NADPH---hemoprotein reductase] + H2O (R06296, EC 1.14.14.107). Catalysed by ent-kaurenoic acid monooxygenase: 111384195, 111394261.
all-trans-Neurosporene <=> beta-Zeacarotene (R04801, EC 5.5.1.19). Catalysed by lycopene beta-cyclase: 111370424.
Dimethylallyl diphosphate <=> tRNA containing 6-isopentenyladenosine. Dimethylallyl diphosphate + tRNA adenine <=> Diphosphate + tRNA containing 6-isopentenyladenosine (R01122, EC 2.5.1.75). Catalysed by tRNA dimethylallyltransferase: 111368885, 111391316.
cis-Zeatin <=> O-beta-D-Glucopyranosyl-cis-zeatin. UDP-glucose + cis-Zeatin <=> UDP + O-beta-D-Glucopyranosyl-cis-zeatin (R07260, EC 2.4.1.215). Catalysed by cis-zeatin O-glucosyltransferase: 111365957, 111365958, 111365959, 111375019, 111375020, 111377984, 111377985, 111377986, 111377987, 111378000, 111406515.
Dimethylallyl diphosphate <=> N6-(delta2-Isopentenyl)-adenosine 5'-monophosphate. Dimethylallyl diphosphate + AMP <=> Diphosphate + N6-(delta2-Isopentenyl)-adenosine 5'-monophosphate (R04038, EC 2.5.1.27). Catalysed by adenylate dimethylallyltransferase (cytokinin synthase): 111369488, 111369877, 111375647, 111376556, 111381363, 111388565, 111393432, 111396297, 111410989.
N6-(delta2-Isopentenyl)-adenosine 5'-monophosphate <=> trans-Zeatin riboside monophosphate. N6-(delta2-Isopentenyl)-adenosine 5'-monophosphate + [Reduced NADPH---hemoprotein reductase] + Oxygen <=> trans-Zeatin riboside monophosphate + [Oxidized NADPH---hemoprotein reductase] + H2O (R08055). Catalysed by cytokinin trans-hydroxylase: 111376931, 111382823.
Dihydrozeatin <=> Dihydrozeatin-O-glucoside. Dihydrozeatin + UDP-glucose <=> Dihydrozeatin-O-glucoside + UDP (R08076, EC 2.4.1.-). Catalysed by UDP-glucosyltransferase 73C: 111369463, 111369464, 111369465, 111381063, 111386133, 111386144, 111404862, 111412968, 111412976.
N6-(Delta2-Isopentenyl)-adenine <=> Adenine. N6-(Delta2-Isopentenyl)-adenine + H2O + Acceptor <=> Adenine + 3-Methyl-2-butenal + Reduced acceptor (R05708, EC 1.5.99.12). Catalysed by cytokinin dehydrogenase: 111370301, 111381252, 111384629, 111386059, 111386064, 111388513, 111390813, 111390817, 111390818, 111397162, 111397578, 111399653, 111403866, 111408921, 111410497.
Dimethylallyl diphosphate <=> Isopentenyladenosine-5'-triphosphate. Dimethylallyl diphosphate + ATP <=> Isopentenyladenosine-5'-triphosphate + Diphosphate (R08051, EC 2.5.1.112). Catalysed by adenylate dimethylallyltransferase (cytokinin synthase): 111369488, 111369877, 111375647, 111376556, 111381363, 111388565, 111393432, 111396297, 111410989.
Isopentenyladenosine-5'-triphosphate <=> trans-Zeatin riboside triphosphate. Isopentenyladenosine-5'-triphosphate + [Reduced NADPH---hemoprotein reductase] + Oxygen <=> trans-Zeatin riboside triphosphate + [Oxidized NADPH---hemoprotein reductase] + H2O (R08053). Catalysed by cytokinin trans-hydroxylase: 111376931, 111382823.
Dimethylallyl diphosphate <=> Isoprene. Dimethylallyl diphosphate <=> Isoprene + Diphosphate (R08199, EC 4.2.3.27). Catalysed by isoprene synthase: 111368363, 111374106, 111383800, 111408326.
Dimethylallyl diphosphate <=> 1-Hydroxy-2-methyl-2-butenyl 4-diphosphate. Dimethylallyl diphosphate + 2 Oxidized ferredoxin + H2O <=> 1-Hydroxy-2-methyl-2-butenyl 4-diphosphate + 2 Reduced ferredoxin + 2 H+ (R08210, EC 1.17.7.4). Catalysed by 4-hydroxy-3-methylbut-2-en-1-yl diphosphate reductase: 111380973, 111381423.
Menaquinone <=> Menaquinol. Menaquinone + H+ + NADH <=> Menaquinol + NAD+ (R02964, EC 1.6.5.2). Catalysed by NAD(P)H dehydrogenase (quinone): 111370684, 111370966, 111388151, 111395224, 111397247, 111397428, 111409014, 111410669.
Phylloquinol <=> Phylloquinone. Phylloquinone + NADH + H+ <=> Phylloquinol + NAD+ (R03816, EC 1.6.5.2). Catalysed by NAD(P)H dehydrogenase (quinone): 111370684, 111370966, 111388151, 111395224, 111397247, 111397428, 111409014, 111410669.
L-Glutamate <=> 2-Oxoglutarate. 2 L-Glutamate + NAD+ <=> L-Glutamine + 2-Oxoglutarate + NADH + H+ (R00093, EC 1.4.1.14). Catalysed by glutamate synthase (NADH): 111405628.
2-Oxoglutarate <=> Succinyl-CoA. 2-Oxoglutarate + CoA + NAD+ <=> Succinyl-CoA + CO2 + NADH + H+ (R08549, EC 1.2.1.105). Catalysed by 2-oxoglutarate dehydrogenase E1 component: 111384314; dihydrolipoyl dehydrogenase: 111371034, 111371329, 111376811, 111379960, 111389678, 111397370, 111409974; 2-oxoglutarate dehydrogenase E2 component (dihydrolipoamide succinyltransferase): 111376510, 111378529, 111398036.
L-Glutamate <=> L-Glutamyl 5-phosphate. ATP + L-Glutamate <=> ADP + L-Glutamyl 5-phosphate (R00239, EC 2.7.2.11). Catalysed by delta-1-pyrroline-5-carboxylate synthetase: 111396861, 111405478, 111407413.
L-Glutamate <=> N-Acetyl-L-glutamate. Acetyl-CoA + L-Glutamate <=> CoA + N-Acetyl-L-glutamate (R00259, EC 2.3.1.1). Catalysed by glutamate N-acetyltransferase / amino-acid N-acetyltransferase: 111403143; amino-acid N-acetyltransferase: 111367258, 111377876, 111402143.
N-Acetyl-L-glutamate <=> N-Acetyl-L-glutamate 5-phosphate. ATP + N-Acetyl-L-glutamate <=> ADP + N-Acetyl-L-glutamate 5-phosphate (R02649, EC 2.7.2.8). Catalysed by acetylglutamate kinase: 111378342, 111406179.
Uroporphyrinogen I <=> Coproporphyrinogen I. Uroporphyrinogen I <=> Coproporphyrinogen I + 4 CO2 (R04972, EC 4.1.1.37). Catalysed by uroporphyrinogen decarboxylase: 111370830, 111395569, 111397665.
Coproporphyrinogen III <=> Coproporphyrin III. Coproporphyrinogen III + 3 Oxygen <=> Coproporphyrin III + 3 Hydrogen peroxide (R04178, EC 1.3.3.15). Catalysed by protoporphyrinogen/coproporphyrinogen III oxidase: 111389763.
Protoporphyrin <=> Magnesium protoporphyrin. ATP + Protoporphyrin + Magnesium cation + H2O <=> ADP + Orthophosphate + Magnesium protoporphyrin + 2 H+ (R03877, EC 6.6.1.1). Catalysed by magnesium chelatase subunit H: 111375026, 111377989; magnesium chelatase subunit D: 111400850; magnesium chelatase subunit I: 111368663.
Magnesium protoporphyrin <=> Magnesium protoporphyrin monomethyl ester. S-Adenosyl-L-methionine + Magnesium protoporphyrin <=> S-Adenosyl-L-homocysteine + Magnesium protoporphyrin monomethyl ester (R04237, EC 2.1.1.11). Catalysed by magnesium-protoporphyrin O-methyltransferase: 111374157, 111405221.
Magnesium protoporphyrin monomethyl ester <=> 13(1)-Hydroxy-magnesium-protoporphyrin IX 13-monomethyl ester. Magnesium protoporphyrin monomethyl ester + NADPH + H+ + Oxygen <=> 13(1)-Hydroxy-magnesium-protoporphyrin IX 13-monomethyl ester + NADP+ + H2O (R06265, EC 1.14.13.81). Catalysed by magnesium-protoporphyrin IX monomethyl ester (oxidative) cyclase: 111369306, 111399586.
13(1)-Hydroxy-magnesium-protoporphyrin IX 13-monomethyl ester <=> 13(1)-Oxo-magnesium-protoporphyrin IX 13-monomethyl ester. 13(1)-Hydroxy-magnesium-protoporphyrin IX 13-monomethyl ester + NADPH + H+ + Oxygen <=> 13(1)-Oxo-magnesium-protoporphyrin IX 13-monomethyl ester + NADP+ + 2 H2O (R06266, EC 1.14.13.81). Catalysed by magnesium-protoporphyrin IX monomethyl ester (oxidative) cyclase: 111369306, 111399586.
13(1)-Oxo-magnesium-protoporphyrin IX 13-monomethyl ester <=> Divinylprotochlorophyllide. 13(1)-Oxo-magnesium-protoporphyrin IX 13-monomethyl ester + NADPH + H+ + Oxygen <=> Divinylprotochlorophyllide + NADP+ + 2 H2O (R06267, EC 1.14.13.81). Catalysed by magnesium-protoporphyrin IX monomethyl ester (oxidative) cyclase: 111369306, 111399586.
Heme <=> Heme O. Heme + H2O + trans,trans-Farnesyl diphosphate <=> Heme O + Diphosphate (R07411, EC 2.5.1.141). Catalysed by heme o synthase: 111373234.
Heme O <=> Heme A. Heme O + H2O + 2 Acceptor <=> Heme A + 2 Reduced acceptor (R07412, EC 1.17.99.9). Catalysed by heme a synthase: 111407358.
Heme <=> Biliverdin. Heme + 6 Reduced ferredoxin + 3 Oxygen + 6 H+ <=> Biliverdin + Fe2+ + CO + 6 Oxidized ferredoxin + 3 H2O (R11579, EC 1.14.15.20). Catalysed by heme oxygenase (biliverdin-producing, ferredoxin): 111410920, 111412957, 111412958.
3-Phospho-D-glycerate <=> 3-Phospho-D-glyceroyl phosphate. ATP + 3-Phospho-D-glycerate <=> ADP + 3-Phospho-D-glyceroyl phosphate (R01512, EC 2.7.2.3). Catalysed by phosphoglycerate kinase: 111368568, 111381504, 111384649, 111384652, 111395866, 111403114.
3-Phospho-D-glycerate <=> 3-Phosphonooxypyruvate. 3-Phospho-D-glycerate + NAD+ <=> 3-Phosphonooxypyruvate + NADH + H+ (R01513, EC 1.1.1.95). Catalysed by D-3-phosphoglycerate dehydrogenase / 2-oxoglutarate reductase: 111376631, 111377041, 111386361, 111406865, 111411991.
L-Serine <=> Pyruvate. L-Serine <=> Pyruvate + Ammonia (R00220, EC 4.3.1.19). Catalysed by threonine dehydratase: 111383301.
L-Serine <=> O-Phospho-L-serine. O-Phospho-L-serine + H2O <=> L-Serine + Orthophosphate (R00582, EC 3.1.3.3). Catalysed by phosphoserine phosphatase: 111372187, 111402163.
O-Phospho-L-serine <=> 3-Phosphonooxypyruvate. O-Phospho-L-serine + 2-Oxoglutarate <=> 3-Phosphonooxypyruvate + L-Glutamate (R04173, EC 2.6.1.52). Catalysed by phosphoserine aminotransferase: 111381890, 111402007.
L-Cystathionine <=> L-Homocysteine. L-Cystathionine + H2O <=> L-Homocysteine + Ammonia + Pyruvate (R01286, EC 4.4.1.13). Catalysed by cysteine-S-conjugate beta-lyase: 111365880, 111370532.
2-(2'-Methylthio)ethylmalic acid <=> 3-(2'-Methylthio)ethylmalic acid (R08620, EC 4.2.1.170). Catalysed by 3-isopropylmalate/(R)-2-methylmalate dehydratase large subunit: 111392150.
2-Oxo-5-methylthiopentanoic acid <=> Homomethionine. 2-Oxo-5-methylthiopentanoic acid + L-Amino acid <=> Homomethionine + 2-Oxo acid (R08622, EC 2.6.1.-). Catalysed by branched-chain amino acid aminotransferase: 111367271, 111389017, 111401023, 111401025, 111410850.
4-Methylthiobutylthiohydroximate <=> 3-Methylthiopropyl-desulfoglucosinolate. 4-Methylthiobutylthiohydroximate + UDP-glucose <=> 3-Methylthiopropyl-desulfoglucosinolate + UDP (R08668, EC 2.4.1.195). Catalysed by N-hydroxythioamide S-beta-glucosyltransferase: 111396141.
L-Homocysteine <=> L-Methionine. 5-Methyltetrahydropteroyltri-L-glutamate + L-Homocysteine <=> Tetrahydropteroyltri-L-glutamate + L-Methionine (R04405, EC 2.1.1.14). Catalysed by 5-methyltetrahydropteroyltriglutamate--homocysteine methyltransferase: 111366319, 111373510, 111373511, 111378809, 111388767, 111395108, 111399792, 111411746.
L-Homocysteine <=> L-Methionine. S-Methyl-L-methionine + L-Homocysteine <=> 2 L-Methionine (R11063, EC 2.1.1.10). Catalysed by homocysteine S-methyltransferase: 111371651, 111408104, 111412371.
2-Phospho-D-glycerate <=> Phosphoenolpyruvate. 2-Phospho-D-glycerate <=> Phosphoenolpyruvate + H2O (R00658, EC 4.2.1.11). Catalysed by enolase 1/2/3: 111369448, 111376249, 111386136, 111405903, 111412743.
2-Phospho-D-glycerate <=> 3-Phospho-D-glycerate (R01518, EC 5.4.2.11, 5.4.2.12). Catalysed by 2,3-bisphosphoglycerate-dependent phosphoglycerate mutase: 111367517, 111386032, 111391082, 111408884; 2,3-bisphosphoglycerate-independent phosphoglycerate mutase: 111370397, 111384008, 111412289; 2,3-bisphosphoglycerate-dependent phosphoglycerate mutase: 111365852, 111410352.
Ammonia <=> L-Glutamine. L-Glutamine + H2O <=> L-Glutamate + Ammonia (R00256, EC 6.3.5.5). Catalysed by carbamoyl-phosphate synthase large subunit: 111398614, 111404287; carbamoyl-phosphate synthase small subunit: 111367787, 111401142.
L-Proline <=> (S)-1-Pyrroline-5-carboxylate. L-Proline + NAD+ <=> (S)-1-Pyrroline-5-carboxylate + NADH + H+ (R01248, EC 1.5.1.2). Catalysed by pyrroline-5-carboxylate reductase: 111407743.
L-Proline <=> (S)-1-Pyrroline-5-carboxylate. L-Proline + NADP+ <=> (S)-1-Pyrroline-5-carboxylate + NADPH + H+ (R01251, EC 1.5.1.2). Catalysed by pyrroline-5-carboxylate reductase: 111407743.
L-Proline <=> (S)-1-Pyrroline-5-carboxylate. L-Proline + Quinone <=> (S)-1-Pyrroline-5-carboxylate + Hydroquinone (R01253, EC 1.5.5.2). Catalysed by proline dehydrogenase: 111367908.
ATP + Glycerol <=> ADP + sn-Glycerol 3-phosphate (R00847, EC 2.7.1.30). Catalysed by glycerol kinase: 111365308, 111373683.
Links sn-Glycerol 3-phosphate and Glycerol. sn-Glycerol 3-phosphate + H2O <=> Glycerol + Orthophosphate (R00841, EC 3.1.3.21). Catalysed by (DL)-glycerol-3-phosphatase: 111387293.
ADP <=> ATP. ATP + H2O <=> ADP + Orthophosphate (R00086, EC 3.6.1.15, 3.6.1.5). Catalysed by apyrase: 111396196, 111403339; nucleoside-triphosphatase: 111376318; apyrase: 111366166, 111366769, 111372549.
Links 1-Acylglycerol and Glycerol. 1-Acylglycerol + H2O <=> Glycerol + Fatty acid (R01351, EC 3.1.1.23). Catalysed by acylglycerol lipase: 111370048, 111370562, 111372912, 111375697, 111400547, 111405333, 111409035.
Links D-Glyceraldehyde and D-Glycerate. D-Glyceraldehyde + NAD+ + H2O <=> D-Glycerate + NADH + H+ (R01752, EC 1.2.1.3). Catalysed by aldehyde dehydrogenase (NAD+): 111372266, 111373345, 111373362, 111381845, 111381851, 111392504, 111398887, 111401958, 111402050, 111405286, 111408706, 111411880; aldehyde dehydrogenase family 7 member A1: 111402278.
Links Triacylglycerol and 1,2-Diacyl-sn-glycerol. Triacylglycerol + H2O <=> 1,2-Diacyl-sn-glycerol + Fatty acid (R02250, EC 3.1.1.3). Catalysed by TAG lipase / steryl ester hydrolase / phospholipase A2 / LPA acyltransferase: 111384488.
1,2-Diacyl-sn-glycerol <=> Phosphatidate. Phosphatidate + H2O <=> 1,2-Diacyl-sn-glycerol + Orthophosphate (R02239, EC 3.1.3.4). Catalysed by phosphatidate phosphatase LPIN: 111379961, 111391758, 111394507; diacylglycerol diphosphate phosphatase / phosphatidate phosphatase: 111374610, 111374611, 111396315, 111396690, 111398980, 111400698, 111401059.
Phosphatidylserine <=> Phosphatidylethanolamine. Phosphatidylserine <=> Phosphatidylethanolamine + CO2 (R02055, EC 4.1.1.65). Catalysed by phosphatidylserine decarboxylase: 111393892, 111394702, 111411735.
Phosphatidylethanolamine <=> Phosphatidate. Phosphatidylethanolamine + H2O <=> Ethanolamine + Phosphatidate (R02051, EC 3.1.4.4). Catalysed by phospholipase D1/2: 111367935, 111368181, 111368358, 111372165, 111372168, 111372169, 111372172, 111379048, 111380163, 111380165, 111380831, 111389896, 111392187, 111394429, 111397988, 111401446, 111401550, 111407936, 111408977, 111410223.
Phosphatidate <=> CDP-diacylglycerol. CTP + Phosphatidate <=> Diphosphate + CDP-diacylglycerol (R01799, EC 2.7.7.41). Catalysed by phosphatidate cytidylyltransferase: 111370312, 111373207, 111377284, 111383581, 111386219.
